Arginine and proline metabolism in Saccharomyces cerevisiae S288C
Subsystem of Model Exported from COBRA Toolbox (hongzhonglu/yeast_GEM_multi_omics_analysis), a genome-scale metabolic model of Saccharomyces cerevisiae S288C. It holds 28 reactions and 18 genes.

- H+ + S-adenosyl-L-methionine -> carbon dioxide + S-adenosylmethioninamine in the cytoplasm. adenosylmethionine decarboxylase, encoded by SPE2 [YOL052C].
- putrescine + S-adenosylmethioninamine -> 5'-S-methyl-5'-thioadenosine + H+ + spermidine in the cytoplasm. spermidine synthase, encoded by SPE3 [YPR069C].
- H2O + spermidine + ubiquinone-6 -> 4-aminobutanal + trimethylenediamine + ubiquinol-6 in the cytoplasm. deoxyhypusine synthase, cytosolic/mitochondrial, encoded by DYS1 [YHR068W].
- 4-aminobutanal + H2O + NADP(+) <-> gamma-aminobutyrate + 2 H+ + NADPH in the cytoplasm. 4-Aminobutyraldehyde:NAD+ oxidoreductase, encoded by HFD1 [YMR110C]. added after new annotation (PR #142)
- 4-aminobutanal + H2O + NAD -> gamma-aminobutyrate + 2 H+ + NADH in the cytoplasm. 4-aminobutanal:NAD+ 1-oxidoreductase; 4-aminobutyraldehyde:NAD+ oxidoreductase, encoded by HFD1 [YMR110C]. added after new annotation (PR #142)
- S-adenosylmethioninamine + spermidine -> 5'-S-methyl-5'-thioadenosine + H+ + spermine in the cytoplasm. spermine synthase, encoded by SPE4 [YLR146C].
- H2O + oxygen + spermine -> 3-aminopropanal + hydrogen peroxide + spermidine in the cytoplasm. poylamine oxidase, encoded by FMS1 [YMR020W].
- acetyl-CoA + spermidine -> coenzyme A + H+ + N(1)-acetylspermidine in the cytoplasm. spermidine acetyltransferase, no gene assigned.
- acetyl-CoA + spermine -> coenzyme A + H+ + N(1)-acetylspermine in the cytoplasm. diamine transaminase, encoded by PAA1 [YDR071C].
- 4-guanidinobutanamide + H2O -> 4-guanidinobutanoic acid + ammonium in the cytoplasm. amidase, encoded by AMD2 [YDR242W] or HER2 [YMR293C].
- 4-aminobutanal + H2O + NAD -> gamma-aminobutyrate + 2 H+ + NADH in the cytoplasm. Aminobutyraldehyde dehydrogenase, encoded by ALD4 [YOR374W].
- 1-pyrroline-3-hydroxy-5-carboxylic acid + 2 H2O + NAD <-> erythro-4-hydroxy-L-glutamic acid + H+ + NADH in the cytoplasm. L-1-pyrroline-3-hydroxy-5-carboxylate dehydrogenase, encoded by PUT2 [YHR037W].
- H2O + L-4-hydroxyglutamic semialdehyde + NAD <-> erythro-4-hydroxy-L-glutamic acid + 2 H+ + NADH in the cytoplasm. L-4-hydroxyglutamate semialdehyde dehydrogenase, encoded by PUT2 [YHR037W].
- 2-oxoglutarate + erythro-4-hydroxy-L-glutamic acid -> 4-hydroxy-2-oxoglutarate + L-glutamate in the cytoplasm. L-erythro-4-hydroxyglutamate:2-oxoglutarate aminotransferase, encoded by AAT1 [YKL106W].
- 2-oxoglutarate + erythro-4-hydroxy-L-glutamic acid -> 4-hydroxy-2-oxoglutarate + L-glutamate in the cytoplasm. L-erythro-4-hydroxyglutamate:2-oxoglutarate aminotransferase, encoded by AAT2 [YLR027C].
- ATP + L-glutamate -> ADP + L-gamma-glutamyl phosphate in the cytoplasm. glutamate 5-kinase, encoded by PRO1 [YDR300C].
- H+ + L-gamma-glutamyl phosphate + NADPH -> L-glutamic 5-semialdehyde + NADP(+) + phosphate in the cytoplasm. glutamate-5-semialdehyde dehydrogenase, encoded by PRO2 [YOR323C].
- L-glutamic 5-semialdehyde <-> 1-pyrroline-5-carboxylate + H+ + H2O in the cytoplasm. L-glutamate 5-semialdehyde dehydratase, no gene assigned.
- 1-pyrroline-5-carboxylate + 2 H+ + NADPH -> L-proline + NADP(+) in the cytoplasm. pyrroline-5-carboxylate reductase, encoded by PRO3 [YER023W].
- 2-oxoglutarate + erythro-4-hydroxy-L-glutamic acid -> 4-hydroxy-2-oxoglutarate + L-glutamate in the cytoplasm. L-erythro-4-hydroxyglutamate:2-oxoglutarate aminotransferase, encoded by AAT2 [YLR027C].
- H+ + ornithine -> carbon dioxide + putrescine in the cytoplasm. ornithine decarboxylase, encoded by SPE1 [YKL184W].
- 2-oxoglutarate + ornithine -> L-glutamate + L-glutamic 5-semialdehyde in the cytoplasm. ornithine transaminase, encoded by CAR2 [YLR438W].
- 1-pyrroline-3-hydroxy-5-carboxylic acid + H+ + H2O -> L-4-hydroxyglutamic semialdehyde in the cytoplasm. L-1-pyrroline-3-hydroxy-5-carboxylate spontaneous conversion to L-4-hydroxyglutamate semialdehyde, no gene assigned.
- H2O + NAD + N4-Acetylaminobutanal <-> 2 H+ + NADH + 4-Acetamidobutanoate in the cytoplasm. N4-Acetylaminobutanal:NAD+ oxidoreductase, encoded by HFD1 [YMR110C]. added after new annotation (PR #142)
- N-phosphocreatine -> phosphate + creatinine in the cytoplasm. R07420, no gene assigned.
- ADP + H+ + N(omega)-phospho-L-arginine <-> ATP + L-arginine in the cytoplasm. ATP:L-arginine Nomega-phosphotransferase, no gene assigned.
- 1-pyrroline-3-hydroxy-5-carboxylic acid + 2 H+ + NADPH -> NADP(+) + trans-4-hydroxy-L-proline in the cytoplasm. L-hydroxyproline reductase (NADP), encoded by PRO3 [YER023W].
- NAD + trans-4-hydroxy-L-proline <-> 1-pyrroline-3-hydroxy-5-carboxylic acid + 2 H+ + NADH in the cytoplasm. trans-4-hydroxy-L-proline dehydrogenase, encoded by PRO3 [YER023W]. New rxns from databases curation (PR #304)

Genes: SPE2, AMD2, HER2, ALD4, DYS1, PRO1, PRO2, PUT2, AAT2, AAT1, PRO3, SPE1, CAR2, FMS1, SPE3, SPE4, PAA1, HFD1